# De Novo Triacylglycerol Biosynthesis TG(14:0/18:0/22:5(4Z,7Z,10Z,13Z,16Z)) (SMP0016295, PW017170)

Organism: Homo sapiens
Category: Metabolite Pathway / Metabolic

## Reactions and transport
1. NADH + Dihydroxyacetone phosphate + Hydrogen Ion => NAD + Glycerol 3-phosphate; catalysed by Glycerol-3-phosphate dehydrogenase [NAD(+)], cytoplasmic (GPD1)
2. Tetradecanoyl-CoA + Glycerol 3-phosphate => Coenzyme A + LPA(14:0/0:0); catalysed by Glycerol-3-phosphate acyltransferase 1, mitochondrial (GPAM)
3. Stearoyl-CoA + LPA(14:0/0:0) => Coenzyme A + PA(14:0/18:0); catalysed by 1-acyl-sn-glycerol-3-phosphate acyltransferase alpha (AGPAT1)
4. Water + PA(14:0/18:0) => DG(14:0/18:0/0:0) + Phosphate; catalysed by Phosphatidate phosphatase LPIN1 (LPIN1)
5. Osbondoyl-CoA + DG(14:0/18:0/0:0) => Coenzyme A + TG(14:0/18:0/22:5(4Z,7Z,10Z,13Z,16Z)); catalysed by Diacylglycerol O-acyltransferase 1 (DGAT1)

## Linked pathways
Glycolysis via Dihydroxyacetone phosphate

## Proteins
Glycerol-3-phosphate acyltransferase 1, mitochondrial (GPAM, Q9HCL2); Glycerol-3-phosphate dehydrogenase [NAD(+)], cytoplasmic (GPD1, P21695); 1-acyl-sn-glycerol-3-phosphate acyltransferase alpha (AGPAT1, Q99943); Diacylglycerol O-acyltransferase 1 (DGAT1, O75907); Phosphatidate phosphatase LPIN1 (LPIN1, Q14693)

## Metabolites
Coenzyme A; DG(14:0/18:0/0:0); Dihydroxyacetone phosphate; Glycerol 3-phosphate; Hydrogen Ion; LPA(14:0/0:0); NAD; NADH; Osbondoyl-CoA; PA(14:0/18:0); Phosphate; Stearoyl-CoA; TG(14:0/18:0/22:5(4Z,7Z,10Z,13Z,16Z)); Tetradecanoyl-CoA; Water

## Summary
A triglyceride (TG, triacylglycerol, TAG, or triacylglyceride) is an ester derived from glycerol and three fatty acids. Triglycerides are the main constituents of body fat in humans and other animals, as well as vegetable fat. They are also present in the blood to enable the bidirectional transference of adipose fat and blood glucose from the liver, and are a major component of human skin oils. (Wikipedia) De novo biosynthesis of triglycerides is also known as the phosphatidic acid pathway, and it is mainly associated with the liver and adipose tissue. All membrane-localized enzymes are coloured dark green in the image. First, dihydroxyacetone phosphate (or glycerone phosphate) from glycolysis is used by the cytosolic enzyme glycerol-3-phosphate dehydrogenase [NAD(+)] to synthesize sn-glycerol 3-phosphate. Second, the mitochondrial outer membrane enzyme glycerol-3-phosphate acyltransferase esterifies an acyl-group to the sn-1 position of sn-glycerol 3-phosphate to form 1-acyl-sn-glycerol 3-phosphate (lysophosphatidic acid or LPA). The next three steps are localized to the endoplasmic reticulum membrane. The enzyme 1-acyl-sn-glycerol-3-phosphate acyltransferase converts LPA into phosphatidic acid (1,2-diacyl-sn-glycerol 3-phosphate) by esterifying an acyl-group to the sn-2 position of the glycerol backbone. Next, magnesium-dependent phosphatidate phosphatase catalyzes the conversion of phosphatidic acid into diacylglycerol. Last, the enzyme diacylglycerol O-acyltransferase synthesizes triacylglycerol from diacylglycerol and a fatty acyl-CoA.

## References
PMID 18238778, PMID 21873652, PMID 16214399, PMID 8944226, PMID 24549054, PMID 7772607, PMID 14702039, PMID 17974005